EMBL GEMs Clostridium hiranonis DSM 13275: Glutamate metabolism
Organism: Clostridium hiranonis DSM 13275
4 reactions and 3 genes.
The model file names no subsystems; reactions are grouped by the subsystem or pathway that their identifiers have in BiGG, VMH, KEGG or MetaCyc, so a group may be only a fragment of its pathway.

1. Glutamine synthetase, EC 6.3.1.2
   ATP + L-Glutamate + Ammonium → ADP + L-Glutamine + H+ + Phosphate  (cytosol)
   Genes: KGNDJEFE_RS07220

2. Glutamate Decarboxylase, EC 4.1.1.15
   L-Glutamate + H+ → 4-Aminobutanoate + CO2  (cytosol)
   Genes: WP_040410488.1

3. Glutamate dehydrogenase  NAD, EC 1.4.1.4
   L-Glutamate + H2O + NAD+ → 2-Oxoglutarate + H+ + NADH + Ammonium  (cytosol)
   Genes: gluD

4. Glutamate dehydrogenase (NADP), EC 1.4.1.4
   L-Glutamate + H2O + NADP+ ⇌ 2-Oxoglutarate + H+ + NADPH + Ammonium  (cytosol)
   Genes: gluD

Genes: KGNDJEFE_RS07220, WP_040410488.1, gluD